Lysine biosynthesis in Haemophilus influenzae R2846
Subsystem of 262727.7 (emmamglass/PATHGENN), a genome-scale metabolic model of Haemophilus influenzae R2846. It holds 10 reactions and 12 genes.
The model file names no subsystems; reactions are grouped by the subsystem or pathway that their identifiers have in BiGG, VMH, KEGG or MetaCyc, so a group may be only a fragment of its pathway.
Gene identifiers with a prefix, such as hip:CGSHiEE_02785, appear to be sequence matches in KEGG and can belong to other species.

1. N-Succinyl-LL-2,6-diaminoheptanedioate amidohydrolase, EC 3.5.1.18
   N-Succinyl-L-2,6-diaminopimelate + H2O ⇌ Succinate + LL-2,6-Diaminopimelate  (cytosol)
   Genes: hip:CGSHiEE_02785

2. N6-Acetyl-LL-2,6-diaminoheptanedioate amidohydrolase, EC 3.5.1.47
   N-acetyl-LL-2,6-diaminopimelate + H2O ⇌ LL-2,6-Diaminopimelate + Acetate  (cytosol)
   Genes: ble:BleG1_2410

3. DAPE, EC 5.1.1.7
   LL-2,6-Diaminopimelate ⇌ meso-2,6-Diaminopimelate  (cytosol)
   Genes: hie:R2846_1576

4. Udp-N-Acetylmuramoyl-L-Alanyl-D-Glutamate:(L)-Meso-2,6-Diaminoheptanedioate Gamma-Ligase (Adp-Forming), EC 6.3.2.13
   meso-2,6-Diaminopimelate + UDP-N-acetylmuramoyl-L-alanyl-D-glutamate + ATP → UDP-N-acetylmuramoyl-L-alanyl-D-gamma-glutamyl-meso-2-6-diaminopimelate + ADP + Phosphate + H+  (cytosol)
   Genes: hit:NTHI1300

5. UDP-N-acetylmuramoyl-L-alanyl-D-glutamyl-meso-2,6-diaminopimeloyl-D-alanyl-D-alanine synthetase, EC 6.3.2.10, 6.3.2.15
   UDP-N-acetylmuramoyl-L-alanyl-D-gamma-glutamyl-meso-2-6-diaminopimelate + ATP + Ala-Ala ⇌ ADP + Phosphate + H+ + UDP-N-acetylmuramoyl-L-alanyl-D-glutamyl-6-carboxy-L-lysyl-D-alanyl- D-alanine  (cytosol)
   Genes: hmo:HM1_1592 or halk:CUU95_12670 or kim:G3T16_04170 or hit:NTHI1301

6. DAP-decarboxylase, EC 4.1.1.20
   H+ + meso-2,6-Diaminopimelate → CO2 + L-Lysine  (cytosol)
   Genes: hie:R2846_1598

7. Succinyl-Coa:2,3,4,5-Tetrahydropyridine-2,6-Dicarboxylate N-Succinyltransferase, EC 2.3.1.117
   tetrahydrodipicolinate + H2O + Succinyl-CoA ⇌ N-Succinyl-L-2-amino-6-oxopimelate + CoA  (cytosol)
   Genes: hin:HI1634 or sper:EW093_11820

8. N-Succinyl-L-2,6-Diaminoheptanedioate:2-Oxoglutarate Amino-Transferase, EC 2.6.1.17
   2-Oxoglutarate + N-Succinyl-L-2,6-diaminopimelate ⇌ L-Glutamate + N-Succinyl-L-2-amino-6-oxopimelate  (cytosol)

9. (S)-2,3,4,5-tetrahydropyridine-2,6-dicarboxylate:NAD(P)+ oxidoreductase, EC 1.3.1.26
   NAD + tetrahydrodipicolinate ⇌ Dihydrodipicolinate + NADH + H+  (cytosol)
   Genes: hie:R2846_0977

10. (S)-2,3,4,5-tetrahydropyridine-2,6-dicarboxylate:NAD(P)+ oxidoreductase, EC 1.3.1.26
   NADP + tetrahydrodipicolinate ⇌ NADPH + H+ + Dihydrodipicolinate  (cytosol)
   Genes: hie:R2846_0977

Genes: hip:CGSHiEE_02785, hmo:HM1_1592, halk:CUU95_12670, kim:G3T16_04170, hit:NTHI1301, hin:HI1634, sper:EW093_11820, hit:NTHI1300, hie:R2846_0977, ble:BleG1_2410, hie:R2846_1598, hie:R2846_1576